Lactobacillus_SEED_model (itsamit/BovineGut): Valine, leucine and isoleucine biosynthesis
Organism: an organism or community that the file does not name
11 reactions.
The model file names no subsystems; reactions are grouped by the subsystem or pathway that their identifiers have in BiGG, VMH, KEGG or MetaCyc, so a group may be only a fragment of its pathway.

reaction | equation | compartment | EC | gene rule | PMID
rxn15467_c0: (R)-2,3-Dihydroxy-3-methylbutanoate hydro-lyase | (2R)-2,3-dihydroxy-3-methylbutanoate -> H2O + 3-Methyl-2-oxobutanoate | cytosol_0 | 4.2.1.9 | - | -
rxn00902_c0: acetyl-CoA:3-methyl-2-oxobutanoate C-acetyltransferase (thioester-hydrolysing, carboxymethyl-forming) | H2O + Acetyl-CoA + 3-Methyl-2-oxobutanoate -> 2-Isopropylmalate + CoA + H+ | cytosol_0 | 2.3.3.13, 4.1.3.12 | - | -
rxn15021_c0: pyruvate:pyruvate acetaldehydetransferase (decarboxylating) | 2 Pyruvate + H+ -> CO2 + (2S)-2-hydroxy-2-methyl-3-oxobutanoate | cytosol_0 | 2.2.1.6, 4.1.3.18 | - | -
rxn03437_c0: (R)-2,3-Dihydroxy-3-methylpentanoate hydro-lyase | 2,3-Dihydroxy-3-methylvalerate -> H2O + 3MOP | cytosol_0 | 4.2.1.9 | - | -
rxn03435_c0: (R)-2,3-Dihydroxy-3-methylpentanoate:NADP+ oxidoreductase (isomerizing) | NADP + 2,3-Dihydroxy-3-methylvalerate <-> (R)-3-Hydroxy-3-methyl-2-oxopentanoate + NADPH + H+ | cytosol_0 | 1.1.1.86 | - | -
rxn03436_c0: (S)-2-Aceto-2-hydroxybutanoate:NADP+ oxidoreductase (isomerizing) | 2-Aceto-2-hydroxybutanoate <-> (R)-3-Hydroxy-3-methyl-2-oxopentanoate | cytosol_0 | 1.1.1.86, 5.4.99.3 | - | -
rxn02751_c0: rxn02751 | Citraconate + H2O <-> D-erythro-3-Methylmalate | cytosol_0 | - | - | -
rxn00735_c0: (2R,3S)-3-methylmalate:NAD+ oxidoreductase | D-erythro-3-Methylmalate + NAD -> NADH + CO2 + 2-Oxobutyrate | cytosol_0 | 1.1.1.85 | - | -
rxn08043_c0: pyruvate:2-oxobutanoate acetaldehydetransferase (decarboxylating) | Pyruvate + H+ + 2-Oxobutyrate -> CO2 + 2-Aceto-2-hydroxybutanoate | cytosol_0 | 2.2.1.6 | - | -
rxn02749_c0: (R)-2-Methylmalate hydro-lyase | H2O + Citraconate <-> D-Citramalate | cytosol_0 | 4.2.1.35 | - | -
rxn05109_c0: rxn05109 | H2O + Pyruvate + Acetyl-CoA -> CoA + H+ + D-Citramalate | cytosol_0 | 2.3.1.182 | - | -